gluconeogenesis I in Blautia hansenii DSM 20583
Subsystem of Generated by homology with MetaCyc database (JunGeng/Microbiota-D3), a genome-scale metabolic model of Blautia hansenii DSM 20583. It holds 9 reactions and 14 genes.

- beta-D-fructose 1,6-bisphosphate <=> glycerone phosphate + D-glyceraldehyde 3-phosphate in the system. fructose-bisphosphate aldolase;fructose-1,6-bisphosphate aldolase;D-fructose-1,6-bisphosphate D-glyceraldehyde-3-phosphate-lyase (glycerone-phosphate-forming);fructose bisphosphate aldolase;D-fructose 1,6-bisphosphate aldolase (EC 4.1.2.13), encoded by CGC63_RS10875 [WP_003019830.1] or fba [WP_009246385.1]. Rhea 14732; KEGG R01068.
- D-glyceraldehyde 3-phosphate <=> glycerone phosphate in the system. triose phosphate isomerase;D-glyceraldehyde-3-phosphate aldose-ketose-isomerase;triosephosphate isomerase;triose-phosphate isomerase (EC 5.3.1.1), encoded by CGC63_RS10510 [WP_003019980.1] or tpiA [WP_003019984.1]. Rhea 18588; KEGG R01015.
- D-glyceraldehyde 3-phosphate + NAD+ + phosphate <=> 3-phospho-D-glyceroyl-phosphate + NADH + H+ in the system. glyceraldehyde-3-phosphate dehydrogenase;NAD-dependent glyceraldehyde-3-phosphate dehydrogenase;NAD+-dependent glyceraldehyde-3-phosphate dehydrogenase;glyceraldehyde 3-phosphate dehydrogenase (EC 1.2.1.12), encoded by gap [WP_039924906.1]. Rhea 10303; KEGG R01061.
- ATP + 3-phospho-D-glycerate <=> ADP + 3-phospho-D-glyceroyl-phosphate in the system. phosphoglycerate kinase;3-phosphoglycerate kinase (EC 2.7.2.3), encoded by CGC63_RS10510 [WP_003019980.1]. Rhea 14804; KEGG R01512.
- 2-phospho-D-glycerate <=> 3-phospho-D-glycerate in the system. 2,3-bisphosphoglycerate-independent phosphoglycerate mutase;2,3-bisphosphoglycerate-dependent phosphoglycerate mutase;cofactor-independent phosphoglycerate mutase (EC 5.4.2.12), encoded by CGC63_RS13520 [WP_003019385.1] or gpmI [WP_009246311.1]. Rhea 15904; KEGG R01518.
- 2-phospho-D-glycerate <=> phosphoenolpyruvate + H2O in the system. enolase;phosphoglycerate enolase;phosphopyruvate hydratase (EC 4.2.1.11), encoded by eno [WP_040351091.1]. Rhea 10167; KEGG R00658.
- D-glucose-6-phosphate <=> beta-D-fructofuranose 6-phosphate in the system. phosphohexose isomerase;phosphoglucose isomerase;glucose-6-phosphate isomerase;Glucose-6-phosphate isomerase;glucose 6-phosphate isomerase (EC 5.3.1.9), encoded by CGC63_RS15535 [WP_003019839.1] or CGC63_RS01960 [WP_004221447.1] or CGC63_RS04525 [WP_004223388.1]. Rhea 11819; KEGG R00771.
- ATP + oxaloacetate => ADP + CO2 + phosphoenolpyruvate in the system. phosphoenolpyruvate carboxykinase (ATP) (EC 4.1.1.49), encoded by pckA [WP_004222386.1]. Rhea 18618; KEGG R00341.
- (S)-malate + NADP+ => CO2 + NADPH + pyruvate in the system. malate dehydrogenase (oxaloacetate-decarboxylating) (NADP+) (EC 1.1.1.40), encoded by CGC63_RS01940 [WP_004221454.1] or CGC63_RS06830 [WP_009247216.1]. Rhea 18254; KEGG R00216.